One subsystem of iCre1355_hetero (FarukEfe/McMasterU-iGEM-2025-Modelling), a genome-scale metabolic model of Chlamydomonas reinhardtii: 18 reactions and 16 genes.

- S-Adenosyl-L-methionine + Malonyl-CoA => S-Adenosyl-L-homocysteine + malonyl-CoA methyl ester + H+ in the mitochondria. Malonyl-CoA methyltransferase, no gene assigned.
- Malonyl-[acyl-carrier protein] + malonyl-CoA methyl ester => CO2 + CoA + 3-Oxo-glutaryl-[acyl-carrier protein] methyl ester + H+ in the mitochondria. 3-Oxo-glutaryl-[ACP] methyl ester synthase, encoded by Cre10.g438050.t1.1 or Cre17.g722150.t1.2 or Cre04.g216950.t1.2 or Cre07.g335300.t1.2 or Cre11.g467723.t1.1 or Cre11.g467723.t2.1.
- H+ + NADPH + 3-Oxo-glutaryl-[acyl-carrier protein] methyl ester => 3-Hydroxyglutaryl-[acyl-carrier protein] methyl ester + NADP+ in the mitochondria. 3-Oxo-glutaryl-[ACP] methyl ester reductase, encoded by Cre03.g172000.t1.2 or Cre03.g213313.t1.1 or Cre01.g047600.t1.2.
- 3-Hydroxyglutaryl-[acyl-carrier protein] methyl ester => Enoylglutaryl-[acyl-carrier protein] methyl ester + H2O in the mitochondria. 3-Oxo-glutaryl-[ACP] methyl ester dehydratase (EC 4.2.1.59), encoded by Cre03.g208050.t1.2.
- Enoylglutaryl-[acyl-carrier protein] methyl ester + H+ + NADPH => Glutaryl-[acyl-carrier protein] methyl ester + NADP+ in the mitochondria. Enoylglutaryl-[ACP] methyl ester reductase (EC 1.3.1.10), encoded by Cre06.g294950.t1.1.
- Glutaryl-[acyl-carrier protein] methyl ester + Malonyl-[acyl-carrier protein] => acyl carrier protein + CO2 + 3-Oxo-pimeloyl-[acyl-carrier protein] methyl ester in the mitochondria. 3-Oxo-pimeloyl-[ACP] methyl ester synthase, encoded by Cre10.g438050.t1.1 or Cre17.g722150.t1.2 or Cre04.g216950.t1.2 or Cre07.g335300.t1.2 or Cre11.g467723.t1.1 or Cre11.g467723.t2.1.
- H+ + NADPH + 3-Oxo-pimeloyl-[acyl-carrier protein] methyl ester => 3-Hydroxypimeloyl-[acyl-carrier protein] methyl ester + NADP+ in the mitochondria. 3-Oxo-pimeloyl-[ACP] methyl ester reductase, encoded by Cre03.g172000.t1.2 or Cre03.g213313.t1.1 or Cre01.g047600.t1.2.
- 3-Hydroxypimeloyl-[acyl-carrier protein] methyl ester => Enoylpimeloyl-[acyl-carrier protein] methyl ester + H2O in the mitochondria. 3-Oxo-pimeloyl-[ACP] methyl ester dehydratase (EC 4.2.1.59), encoded by Cre03.g208050.t1.2.
- Enoylpimeloyl-[acyl-carrier protein] methyl ester + H+ + NADPH => NADP+ + Pimeloyl-[acyl-carrier protein] methyl ester in the mitochondria. Enoylpimeloyl-[ACP] methyl ester reductase (EC 1.3.1.10), encoded by Cre06.g294950.t1.1.
- H2O + Pimeloyl-[acyl-carrier protein] methyl ester => Methanol + Pimeloyl-[acyl-carrier protein] in the mitochondria. Pimeloyl-[ACP] methyl ester esterase (EC 3.1.1.85), no gene assigned.
- L-Alanine + Pimeloyl-[acyl-carrier protein] => 8-Amino-7-oxononanoate + acyl carrier protein + CO2 in the mitochondria. 8-amino-7-oxononanoate synthase (EC 2.3.1.47), encoded by Cre17.g733650.t1.1.
- 8-Amino-7-oxononanoate + S-Adenosyl-L-methionine + H+ <=> S-Adenosyl-4-methylthio-2-oxobutanoate + 7,8-Diaminononanoate in the mitochondria. adenosylmethionine-8-amino-7-oxononanoate transaminase (EC 2.6.1.62), encoded by Cre06.g277200.t1.2.
- ATP + CO2 + 7,8-Diaminononanoate => ADP + Dethiobiotin + 3 H+ + Phosphate in the mitochondria. dethiobiotin synthase (EC 6.3.3.3), no gene assigned.
- Sulfur + S-Adenosyl-L-methionine + Dethiobiotin => Biotin + 5'-Deoxyadenosine + H+ + L-Methionine in the mitochondria. Biotin synthase, encoded by Cre06.g261150.t1.2.
- ATP + Biotin + H+ => Diphosphate + Biotinyl-5'-AMP in the mitochondria. biotin:CoA ligase (AMP-forming), encoded by Cre12.g508852.t1.1 or Cre09.g406000.t1.1.
- Biotinyl-5'-AMP + Apo-[carboxylase] => Holo-[carboxylase] + AMP + H+ in the mitochondria. biotin:CoA ligase (AMP-forming), encoded by Cre12.g508852.t1.1 or Cre09.g406000.t1.1.
- ATP + Biotin + H+ => Diphosphate + Biotinyl-5'-AMP in the chloroplast. biotin:CoA ligase (AMP-forming), encoded by Cre12.g508852.t1.1 or Cre09.g406000.t1.1.
- Biotinyl-5'-AMP + Apo-[carboxylase] => Holo-[carboxylase] + AMP + H+ in the chloroplast. biotin:CoA ligase (AMP-forming), encoded by Cre12.g508852.t1.1 or Cre09.g406000.t1.1.

Genes: Cre06.g277200.t1.2, Cre10.g438050.t1.1, Cre17.g722150.t1.2, Cre04.g216950.t1.2, Cre07.g335300.t1.2, Cre11.g467723.t1.1, Cre11.g467723.t2.1, Cre03.g172000.t1.2, Cre03.g213313.t1.1, Cre01.g047600.t1.2, Cre03.g208050.t1.2, Cre06.g294950.t1.1, Cre17.g733650.t1.1, Cre06.g261150.t1.2, Cre12.g508852.t1.1, Cre09.g406000.t1.1

Subsystem: Biotin metabolism